Vculicisfloridensis (maureencarey/paradigm): Transport
Organism: an organism or community that the file does not name
120 reactions and 22 genes.
The model file names no subsystems; reactions are grouped by the subsystem or pathway that their identifiers have in BiGG, VMH, KEGG or MetaCyc, so a group may be only a fragment of its pathway.

1. Inositol transport in via proton symport
   H+ [extracellular space] + Myo-Inositol [extracellular space] → H+ [cytosol] + Myo-Inositol [cytosol]
   Genes: VCUG_01646-t26_1-p1

2. Molybdate transport via ABC system, EC 3.6.3.29
   ATP [cytosol] + H2O [cytosol] + Molybdate [extracellular space] → ADP [cytosol] + H+ [cytosol] + Molybdate [cytosol] + Phosphate [cytosol]
   Genes: VCUG_02549-t26_1-p1

3. Sulfate transport via ABC system, EC 3.6.3.25
   ATP [cytosol] + H2O [cytosol] + Sulfate [extracellular space] → ADP [cytosol] + H+ [cytosol] + Phosphate [cytosol] + Sulfate [cytosol]
   Genes: VCUG_01661-t26_1-p1 or VCUG_02549-t26_1-p1

4. D-xylose transport via ABC system
   ATP [cytosol] + H2O [cytosol] + D-Xylose [extracellular space] → ADP [cytosol] + H+ [cytosol] + Phosphate [cytosol] + D-Xylose [cytosol]
   Genes: VCUG_01020-t26_1-p1

5. Thiosulfate transport via ABC system, EC 3.6.3.25
   ATP [cytosol] + H2O [cytosol] + Thiosulfate [extracellular space] → ADP [cytosol] + H+ [cytosol] + Phosphate [cytosol] + Thiosulfate [cytosol]
   Genes: VCUG_01661-t26_1-p1 or VCUG_02549-t26_1-p1

6. D-methionine transport via ABC system
   ATP [cytosol] + H2O [cytosol] + D-Methionine [extracellular space] → ADP [cytosol] + H+ [cytosol] + D-Methionine [cytosol] + Phosphate [cytosol]
   Genes: VCUG_00411-t26_1-p1

7. D galactose transport in via proton symport
   D-Galactose [extracellular space] + H+ [extracellular space] → D-Galactose [cytosol] + H+ [cytosol]
   Genes: VCUG_00854-t26_1-p1

8. Phosphate transport via ABC system, EC 3.6.3.27
   ATP [cytosol] + H2O [cytosol] + Phosphate [extracellular space] → ADP [cytosol] + H+ [cytosol] + 2 Phosphate [cytosol]
   Genes: VCUG_01020-t26_1-p1

9. Spermidine transport via ABC system, EC 3.6.3.31
   ATP [cytosol] + H2O [cytosol] + Spermidine [extracellular space] → ADP [cytosol] + H+ [cytosol] + Phosphate [cytosol] + Spermidine [cytosol]
   Genes: VCUG_01048-t26_1-p1 or VCUG_01069-t26_1-p1

10. Iron (III) transport via ABC system, EC 3.6.3.30
   ATP [cytosol] + Iron (Fe3+) [extracellular space] + H2O [cytosol] → ADP [cytosol] + Iron (Fe3+) [cytosol] + H+ [cytosol] + Phosphate [cytosol]
   Genes: VCUG_01153-t26_1-p1 or VCUG_01661-t26_1-p1 or VCUG_02514-t26_1-p1

11. Putrescine transport via ABC system, EC 3.6.3.31
   ATP [cytosol] + H2O [cytosol] + Putrescine [extracellular space] → ADP [cytosol] + H+ [cytosol] + Phosphate [cytosol] + Putrescine [cytosol]
   Genes: VCUG_01048-t26_1-p1 or VCUG_01069-t26_1-p1

12. D-xylose transport in via proton symport
   H+ [extracellular space] + D-Xylose [extracellular space] → H+ [cytosol] + D-Xylose [cytosol]
   Genes: VCUG_00854-t26_1-p1

13. Na+/K+ Exchanging ATPase, EC 3.6.3.9
   ATP [cytosol] + H2O [cytosol] + Potassium [extracellular space] + Sodium [cytosol] → ADP [cytosol] + H+ [cytosol] + Potassium [cytosol] + Sodium [extracellular space] + Phosphate [cytosol]
   Genes: VCUG_00416-t26_1-p1

14. Inositol transport in via ABC transport
   ATP [cytosol] + H2O [cytosol] + Myo-Inositol [extracellular space] → ADP [cytosol] + H+ [cytosol] + Myo-Inositol [cytosol] + Phosphate [cytosol]
   Genes: VCUG_00646-t26_1-p1

15. Calcium efflux  via ABC system, EC 3.6.3.8
   ATP [cytosol] + Calcium [cytosol] + H2O [cytosol] → ADP [cytosol] + Calcium [extracellular space] + H+ [cytosol] + Phosphate [cytosol]
   Genes: VCUG_00416-t26_1-p1

16. Ferrichrome transport via ABC system
   ATP [cytosol] + Ferrichrome C24H38FeN9O11 [extracellular space] + H2O [cytosol] → ADP [cytosol] + Ferrichrome C24H38FeN9O11 [cytosol] + H+ [cytosol] + Phosphate [cytosol]
   Genes: VCUG_00646-t26_1-p1 or VCUG_01038-t26_1-p1 or VCUG_01153-t26_1-p1

17. Cobalt transport via ABC system
   ATP [cytosol] + Co2+ [extracellular space] + H2O [cytosol] → ADP [cytosol] + Co2+ [cytosol] + H+ [cytosol] + Phosphate [cytosol]
   Genes: VCUG_00411-t26_1-p1 or VCUG_01153-t26_1-p1

18. Maltose transport via ABC system, EC 3.6.3.19
   ATP [cytosol] + H2O [cytosol] + Maltose [extracellular space] → ADP [cytosol] + H+ [cytosol] + Maltose [cytosol] + Phosphate [cytosol]
   Genes: VCUG_01069-t26_1-p1

19. D-ribose transport via ABC system, EC 3.6.3.17
   ATP [cytosol] + H2O [cytosol] + D-Ribose [extracellular space] → ADP [cytosol] + H+ [cytosol] + Phosphate [cytosol] + D-Ribose [cytosol]
   Genes: VCUG_01038-t26_1-p1

20. Zinc transport via ABC system, EC 3.6.3.5
   ATP [cytosol] + H2O [cytosol] + Zinc [extracellular space] → ADP [cytosol] + H+ [cytosol] + Phosphate [cytosol] + Zinc [cytosol]
   Genes: VCUG_01038-t26_1-p1 or VCUG_01153-t26_1-p1

21. Iron  III  dicitrate transport via ABC system
   ATP [cytosol] + 2 Citrate [extracellular space] + Iron (Fe3+) [extracellular space] + H2O [cytosol] → ADP [cytosol] + 2 Citrate [cytosol] + Iron (Fe3+) [cytosol] + H+ [cytosol] + Phosphate [cytosol]
   Genes: VCUG_01069-t26_1-p1 or VCUG_01153-t26_1-p1

22. Oligo-cellulose transport via ABC system
   ATP [cytosol] + Cellulose (n=4 repeating units) [extracellular space] + H2O [cytosol] → ADP [cytosol] + Cellulose (n=4 repeating units) [cytosol] + H+ [cytosol] + Phosphate [cytosol]
   Genes: VCUG_01153-t26_1-p1

23. Mannobiose transport via ABC transporter
   ATP [cytosol] + H2O [cytosol] + Mannobiose (beta-1,4) [extracellular space] → ADP [cytosol] + H+ [cytosol] + Mannobiose (beta-1,4) [cytosol] + Phosphate [cytosol]
   Genes: VCUG_01153-t26_1-p1

24. Ferroxamine transport via ABC system
   ATP [cytosol] + Ferroxamine C25H46FeN6O8 [extracellular space] + H2O [cytosol] → ADP [cytosol] + Ferroxamine C25H46FeN6O8 [cytosol] + H+ [cytosol] + Phosphate [cytosol]
   Genes: VCUG_01038-t26_1-p1

25. Iron (II) transport via ABC system
   ATP [cytosol] + Fe2+ [extracellular space] + H2O [cytosol] → ADP [cytosol] + Fe2+ [cytosol] + H+ [cytosol] + Phosphate [cytosol]
   Genes: VCUG_00857-t26_1-p1 or VCUG_02514-t26_1-p1

26. L-glutamate transport via ABC system, EC 3.6.3.21
   ATP [cytosol] + L-Glutamate [extracellular space] + H2O [cytosol] → ADP [cytosol] + L-Glutamate [cytosol] + H+ [cytosol] + Phosphate [cytosol]
   Genes: VCUG_01048-t26_1-p1

27. Sn-Glycerol 3-phosphate transport via ABC system, EC 3.6.3.20
   ATP [cytosol] + Glycerol 3-phosphate [extracellular space] + H2O [cytosol] → ADP [cytosol] + Glycerol 3-phosphate [cytosol] + H+ [cytosol] + Phosphate [cytosol]
   Genes: VCUG_01069-t26_1-p1

28. L-methionine transport via ABC system
   ATP [cytosol] + H2O [cytosol] + L-Methionine [extracellular space] → ADP [cytosol] + H+ [cytosol] + L-Methionine [cytosol] + Phosphate [cytosol]
   Genes: VCUG_00411-t26_1-p1

29. Magnesium transport via ABC system, EC 3.6.3.2
   ATP [cytosol] + H2O [cytosol] + Magnesium [extracellular space] → ADP [cytosol] + H+ [cytosol] + Magnesium [cytosol] + Phosphate [cytosol]
   Genes: VCUG_00542-t26_1-p1

30. Manganese transport via ABC system, EC 3.6.3.35
   ATP [cytosol] + H2O [cytosol] + Manganese [extracellular space] → ADP [cytosol] + H+ [cytosol] + Manganese [cytosol] + Phosphate [cytosol]
   Genes: VCUG_01038-t26_1-p1 or VCUG_01153-t26_1-p1

31. H+-exporting ATPase, EC 3.6.3.6
   ATP [cytosol] + H2O [cytosol] + H+ [cytosol] → ADP [cytosol] + 2 H+ [extracellular space] + Phosphate [cytosol]
   Genes: VCUG_01122-t26_1-p1 or VCUG_01164-t26_1-p1 or VCUG_02389-t26_1-p1

32. L-arabinose transport via proton symport
   L-Arabinose [extracellular space] + H+ [extracellular space] → L-Arabinose [cytosol] + H+ [cytosol]
   Genes: VCUG_00854-t26_1-p1

33. Cellobiose transport via ATP transporter
   ATP [cytosol] + Cellobiose [extracellular space] + H2O [cytosol] → ADP [cytosol] + Cellobiose [cytosol] + H+ [cytosol] + Phosphate [cytosol]
   Genes: VCUG_01153-t26_1-p1

34. Oligo-cellulose (6) transport via ABC system
   ATP [cytosol] + Cellulose (n=6 repeating units) [extracellular space] + H2O [cytosol] → ADP [cytosol] + Cellulose (n=6 repeating units) [cytosol] + H+ [cytosol] + Phosphate [cytosol]
   Genes: VCUG_01153-t26_1-p1

35. Mannotriose transport via ABC transporter
   ATP [cytosol] + H2O [cytosol] + Mannotriose (beta-1,4) [extracellular space] → ADP [cytosol] + H+ [cytosol] + Mannotriose (beta-1,4) [cytosol] + Phosphate [cytosol]
   Genes: VCUG_01153-t26_1-p1

36. Mannotetraose transport via ABC transporter
   ATP [cytosol] + H2O [cytosol] + Mannotetraose [extracellular space] → ADP [cytosol] + H+ [cytosol] + Mannotetraose [cytosol] + Phosphate [cytosol]
   Genes: VCUG_01153-t26_1-p1

37. L methionine R oxide transport via ABC system
   ATP [cytosol] + H2O [cytosol] + L methionine R oxide [extracellular space] → ADP [cytosol] + H+ [cytosol] + L methionine R oxide [cytosol] + Phosphate [cytosol]
   Genes: VCUG_00411-t26_1-p1

38. L methionine S oxide transport via ABC system
   ATP [cytosol] + H2O [cytosol] + L Methionine S oxide [extracellular space] → ADP [cytosol] + H+ [cytosol] + L Methionine S oxide [cytosol] + Phosphate [cytosol]
   Genes: VCUG_00411-t26_1-p1

39. Manganese transport in via proton symport
   H+ [extracellular space] + Manganese [extracellular space] → H+ [cytosol] + Manganese [cytosol]

40. Pyrophosphate energized proton pump, EC 3.6.1.1
   H2O [cytosol] + Diphosphate [cytosol] → H+ [extracellular space] + 2 Phosphate [cytosol]

41. L-cysteine transport via ABC system, EC 3.6.3.21
   ATP [cytosol] + L-Cysteine [extracellular space] + H2O [cytosol] → ADP [cytosol] + L-Cysteine [cytosol] + H+ [cytosol] + Phosphate [cytosol]

42. Maltotriose transport via ABC system, EC 3.6.3
   ATP [cytosol] + H2O [cytosol] + Maltotriose [extracellular space] → ADP [cytosol] + H+ [cytosol] + Maltotriose [cytosol] + Phosphate [cytosol]

43. Nickel transport via ABC system, EC 3.6.3.24
   ATP [cytosol] + H2O [cytosol] + Nickel [extracellular space] → ADP [cytosol] + H+ [cytosol] + Nickel [cytosol] + Phosphate [cytosol]

44. Heme transport via ABC system, EC 3.6.3.41
   ATP [cytosol] + H2O [cytosol] + Protoheme C34H30FeN4O4 [extracellular space] → ADP [cytosol] + H+ [cytosol] + Protoheme C34H30FeN4O4 [cytosol] + Phosphate [cytosol]

45. L glutamate transport via proton symport  reversible
   L-Glutamate [extracellular space] + H+ [extracellular space] → L-Glutamate [cytosol] + H+ [cytosol]

46. Thiamine transport via ABC system
   ATP [cytosol] + H2O [cytosol] + Thiamin [extracellular space] → ADP [cytosol] + H+ [cytosol] + Phosphate [cytosol] + Thiamin [cytosol]

47. L-aspartate transport via ABC system, EC 3.6.3.21
   L-Aspartate [extracellular space] + ATP [cytosol] + H2O [cytosol] → ADP [cytosol] + L-Aspartate [cytosol] + H+ [cytosol] + Phosphate [cytosol]

48. L aspartate reversible transport via proton symport
   L-Aspartate [extracellular space] + H+ [extracellular space] → L-Aspartate [cytosol] + H+ [cytosol]

49. Maltohexaose transport via ABC system
   ATP [cytosol] + H2O [cytosol] + Maltohexaose [extracellular space] → ADP [cytosol] + H+ [cytosol] + Maltohexaose [cytosol] + Phosphate [cytosol]

50. ATP synthase three protons for one ATP
   ADP [cytosol] + 3 H+ [extracellular space] + Phosphate [cytosol] → ATP [cytosol] + H2O [cytosol] + 2 H+ [cytosol]

51. Phosphatidylglycerophosphate transport via ABC system (n-C14:0, periplasm)
   ATP [cytosol] + H2O [cytosol] + Phosphatidylglycerophosphate (ditetradecanoyl, n-C14:0) [cytosol] → ADP [cytosol] + H+ [cytosol] + Phosphatidylglycerophosphate (ditetradecanoyl, n-C14:0) [extracellular space] + Phosphate [cytosol]
   Genes: VCUG_02395-t26_1-p1 or VCUG_02514-t26_1-p1

52. Ferroxamine transport via ABC system (periplasm)
   ATP [cytosol] + Generic ferrioxamine-Fe-III [extracellular space] + H2O [cytosol] → ADP [cytosol] + Generic ferrioxamine-Fe-III [cytosol] + H+ [cytosol] + Phosphate [cytosol]
   Genes: VCUG_01038-t26_1-p1

53. Fatty-acid-CoA ligase (decanoate transport via vectoral Co-A coupling)
   ATP [cytosol] + CoA [cytosol] + Decanoate (n-C10:0) [extracellular space] + H+ [extracellular space] → AMP [cytosol] + Decanoyl-CoA (n-C10:0CoA) [cytosol] + H+ [cytosol] + Diphosphate [cytosol]
   Genes: VCUG_01157-t26_1-p1

54. Fatty-acid-CoA ligase (hexadecenoate transport via vectoral Co-A coupling)
   ATP [cytosol] + CoA [cytosol] + H+ [extracellular space] + Hexadecenoate (n-C16:1) [extracellular space] → AMP [cytosol] + H+ [cytosol] + Hexadecenoyl-CoA (n-C16:1CoA) [cytosol] + Diphosphate [cytosol]
   Genes: VCUG_01157-t26_1-p1

55. Fatty-acid-CoA ligase (octadecanoate transport via vectoral Co-A coupling)
   ATP [cytosol] + CoA [cytosol] + H+ [extracellular space] + Octadecanoate (n-C18:0) [extracellular space] → AMP [cytosol] + H+ [cytosol] + Diphosphate [cytosol] + Stearoyl-CoA (n-C18:0CoA) [cytosol]
   Genes: VCUG_01157-t26_1-p1

56. Enterobacterial common antigen (x4) core oligosaccharide lipid A transport via ABC system (periplasm to extracellular)
   ATP [cytosol] + (enterobacterial common antigen)x4 core oligosaccharide lipid A [extracellular space] + H2O [cytosol] → ADP [cytosol] + (enterobacterial common antigen)x4 core oligosaccharide lipid A [cytosol] + H+ [cytosol] + Phosphate [cytosol]
   Genes: VCUG_00995-t26_1-p1 or VCUG_01069-t26_1-p1

57. Chromate transport via ABC system (periplasm)
   ATP [cytosol] + Chromate [extracellular space] + H2O [cytosol] → ADP [cytosol] + Chromate [cytosol] + H+ [cytosol] + Phosphate [cytosol]
   Genes: VCUG_01048-t26_1-p1

58. Iron (III) transport via ABC system (GTP) (periplasm)
   Iron (Fe3+) [extracellular space] + GTP [cytosol] + H2O [cytosol] → Iron (Fe3+) [cytosol] + GDP [cytosol] + H+ [cytosol] + Phosphate [cytosol]
   Genes: VCUG_00857-t26_1-p1

59. Ferric-dicitrate transport via ABC system (periplasm)
   ATP [cytosol] + Fe(III)hydroxamate [extracellular space] + H2O [cytosol] → ADP [cytosol] + Fe(III)hydroxamate [cytosol] + H+ [cytosol] + Phosphate [cytosol]
   Genes: VCUG_01038-t26_1-p1

60. Fatty-acid-CoA ligase (dodecanoate transport via vectoral Co-A coupling)
   ATP [cytosol] + CoA [cytosol] + Dodecanoate (n-C12:0) [extracellular space] + H+ [extracellular space] → AMP [cytosol] + Dodecanoyl-CoA (n-C12:0CoA) [cytosol] + H+ [cytosol] + Diphosphate [cytosol]
   Genes: VCUG_01157-t26_1-p1

61. Phosphatidate transport via ABC system (n-C14:1, periplasm)
   ATP [cytosol] + H2O [cytosol] + 1,2-ditetradec-7-enoyl-sn-glycerol 3-phosphate [cytosol] → ADP [cytosol] + H+ [cytosol] + 1,2-ditetradec-7-enoyl-sn-glycerol 3-phosphate [extracellular space] + Phosphate [cytosol]
   Genes: VCUG_02395-t26_1-p1 or VCUG_02514-t26_1-p1

62. Fatty-acid-CoA ligase (octanoate transport via vectoral Co-A coupling)
   ATP [cytosol] + CoA [cytosol] + H+ [extracellular space] + Octanoate (n-C8:0) [extracellular space] → AMP [cytosol] + H+ [cytosol] + Octanoyl-CoA (n-C8:0CoA) [cytosol] + Diphosphate [cytosol]
   Genes: VCUG_01157-t26_1-p1

63. Aerobactin transport via ABC system (periplasm)
   Aerobactin [extracellular space] + ATP [cytosol] + H2O [cytosol] → ADP [cytosol] + Aerobactin [cytosol] + H+ [cytosol] + Phosphate [cytosol]
   Genes: VCUG_01038-t26_1-p1

64. Geobacter metallireucens modelified lipid A transport via ABC system (periplasm)
   ATP [cytosol] + H2O [cytosol] + Heptosyl-glucosyl-heptosyl-heptosyl-kdo2-lipidA [cytosol] → ADP [cytosol] + H+ [cytosol] + Heptosyl-glucosyl-heptosyl-heptosyl-kdo2-lipidA [extracellular space] + Phosphate [cytosol]
   Genes: VCUG_02514-t26_1-p1

65. Geobacter metallireucens modelified lipid A transport via ABC system (periplasm)
   ATP [cytosol] + H2O [cytosol] + Heptosyl-glucosyl-heptosyl-heptosyl-kdo2-lipidA (glucosediamine) [cytosol] → ADP [cytosol] + H+ [cytosol] + Heptosyl-glucosyl-heptosyl-heptosyl-kdo2-lipidA (glucosediamine) [extracellular space] + Phosphate [cytosol]
   Genes: VCUG_02514-t26_1-p1

66. Phosphatidate transport via ABC system (n-C14:0, periplasm)
   ATP [cytosol] + H2O [cytosol] + 1,2-ditetradecanoyl-sn-glycerol 3-phosphate [cytosol] → ADP [cytosol] + H+ [cytosol] + 1,2-ditetradecanoyl-sn-glycerol 3-phosphate [extracellular space] + Phosphate [cytosol]
   Genes: VCUG_02395-t26_1-p1 or VCUG_02514-t26_1-p1

67. Phosphatidate transport via ABC system (n-C16:0, periplasm)
   ATP [cytosol] + H2O [cytosol] + 1,2-dihexadecanoyl-sn-glycerol 3-phosphate [cytosol] → ADP [cytosol] + H+ [cytosol] + 1,2-dihexadecanoyl-sn-glycerol 3-phosphate [extracellular space] + Phosphate [cytosol]
   Genes: VCUG_02395-t26_1-p1 or VCUG_02514-t26_1-p1

68. Iron transport from ferric-dicitrate via ABC system (periplasm)
   ATP [cytosol] + Fe(III)dicitrate [extracellular space] + H2O [cytosol] → ADP [cytosol] + 2 Citrate [cytosol] + Iron (Fe3+) [cytosol] + H+ [cytosol] + Phosphate [cytosol]
   Genes: VCUG_00646-t26_1-p1

69. Phosphatidylethanolamine transport via ABC system (n-C14:0, periplasm)
   ATP [cytosol] + H2O [cytosol] + Phosphatidylethanolamine (ditetradecanoyl, n-C14:0) [cytosol] → ADP [cytosol] + H+ [cytosol] + Phosphatidylethanolamine (ditetradecanoyl, n-C14:0) [extracellular space] + Phosphate [cytosol]
   Genes: VCUG_02395-t26_1-p1 or VCUG_02514-t26_1-p1

70. Tungstate transport via ABC system (periplasm)
   ATP [cytosol] + H2O [cytosol] + Tungstate [extracellular space] → ADP [cytosol] + H+ [cytosol] + Phosphate [cytosol] + Tungstate [cytosol]
   Genes: VCUG_01048-t26_1-p1

71. 1,4-alpha-D-glucan transport via ABC system (periplasm)
   1,4-alpha-D-glucan [extracellular space] + ATP [cytosol] + H2O [cytosol] → 1,4-alpha-D-glucan [cytosol] + ADP [cytosol] + H+ [cytosol] + Phosphate [cytosol]
   Genes: VCUG_01153-t26_1-p1 or VCUG_02549-t26_1-p1

72. Phosphatidylethanolamine transport via ABC system (n-C16:0, periplasm)
   ATP [cytosol] + H2O [cytosol] + Phosphatidylethanolamine (dihexadecanoyl, n-C16:0) [cytosol] → ADP [cytosol] + H+ [cytosol] + Phosphatidylethanolamine (dihexadecanoyl, n-C16:0) [extracellular space] + Phosphate [cytosol]
   Genes: VCUG_02395-t26_1-p1 or VCUG_02514-t26_1-p1

73. Phosphatidylglycerol transport via ABC system (n-C14:1, periplasm)
   ATP [cytosol] + H2O [cytosol] + Phosphatidylglycerol (ditetradec-7-enoyl, n-C14:1) [cytosol] → ADP [cytosol] + H+ [cytosol] + Phosphatidylglycerol (ditetradec-7-enoyl, n-C14:1) [extracellular space] + Phosphate [cytosol]
   Genes: VCUG_02395-t26_1-p1 or VCUG_02514-t26_1-p1

74. Phosphatidylethanolamine transport via ABC system (n-C16:1, periplasm)
   ATP [cytosol] + H2O [cytosol] + Phosphatidylethanolamine (dihexadec-9enoyl, n-C16:1) [cytosol] → ADP [cytosol] + H+ [cytosol] + Phosphatidylethanolamine (dihexadec-9enoyl, n-C16:1) [extracellular space] + Phosphate [cytosol]
   Genes: VCUG_02395-t26_1-p1 or VCUG_02514-t26_1-p1

75. Phosphatidylglycerol transport via ABC system (n-C16:0, periplasm)
   ATP [cytosol] + H2O [cytosol] + Phosphatidylglycerol (dihexadecanoyl, n-C16:0) [cytosol] → ADP [cytosol] + H+ [cytosol] + Phosphatidylglycerol (dihexadecanoyl, n-C16:0) [extracellular space] + Phosphate [cytosol]
   Genes: VCUG_02395-t26_1-p1 or VCUG_02514-t26_1-p1

76. O16 antigen (x4) core oligosaccharide lipid A transport via ABC system (periplasm to extracellular)
   ATP [cytosol] + H2O [cytosol] + (O16 antigen)x4 core oligosaccharide lipid A [extracellular space] → ADP [cytosol] + H+ [cytosol] + (O16 antigen)x4 core oligosaccharide lipid A [cytosol] + Phosphate [cytosol]
   Genes: VCUG_00995-t26_1-p1 or VCUG_01069-t26_1-p1

77. Phosphatidylglycerol transport via ABC system (n-C12:0, periplasm)
   ATP [cytosol] + H2O [cytosol] + Phosphatidylglycerol (didodecanoyl, n-C12:0) [cytosol] → ADP [cytosol] + H+ [cytosol] + Phosphatidylglycerol (didodecanoyl, n-C12:0) [extracellular space] + Phosphate [cytosol]
   Genes: VCUG_02395-t26_1-p1 or VCUG_02514-t26_1-p1

78. Phosphatidylglycerophosphate transport via ABC system (n-C12:0, periplasm)
   ATP [cytosol] + H2O [cytosol] + Phosphatidylglycerophosphate (didodecanoyl, n-C12:0) [cytosol] → ADP [cytosol] + H+ [cytosol] + Phosphatidylglycerophosphate (didodecanoyl, n-C12:0) [extracellular space] + Phosphate [cytosol]
   Genes: VCUG_02395-t26_1-p1 or VCUG_02514-t26_1-p1

79. Phosphatidylglycerol transport via ABC system (n-C14:0, periplasm)
   ATP [cytosol] + H2O [cytosol] + Phosphatidylglycerol (ditetradecanoyl, n-C14:0) [cytosol] → ADP [cytosol] + H+ [cytosol] + Phosphatidylglycerol (ditetradecanoyl, n-C14:0) [extracellular space] + Phosphate [cytosol]
   Genes: VCUG_02395-t26_1-p1 or VCUG_02514-t26_1-p1

80. Phosphatidylglycerophosphate transport via ABC system (n-C14:1, periplasm)
   ATP [cytosol] + H2O [cytosol] + Phosphatidylglycerophosphate (ditetradec-7-enoyl, n-C14:1) [cytosol] → ADP [cytosol] + H+ [cytosol] + Phosphatidylglycerophosphate (ditetradec-7-enoyl, n-C14:1) [extracellular space] + Phosphate [cytosol]
   Genes: VCUG_02395-t26_1-p1 or VCUG_02514-t26_1-p1

81. Phosphatidylglycerol transport via ABC system (n-C18:1, periplasm)
   ATP [cytosol] + H2O [cytosol] + Phosphatidylglycerol (dioctadec-11-enoyl, n-C18:1) [cytosol] → ADP [cytosol] + H+ [cytosol] + Phosphatidylglycerol (dioctadec-11-enoyl, n-C18:1) [extracellular space] + Phosphate [cytosol]
   Genes: VCUG_02395-t26_1-p1 or VCUG_02514-t26_1-p1

82. Phosphatidylglycerol transport via ABC system (n-C18:0, periplasm)
   ATP [cytosol] + H2O [cytosol] + Phosphatidylglycerol (dioctadecanoyl, n-C18:0) [cytosol] → ADP [cytosol] + H+ [cytosol] + Phosphatidylglycerol (dioctadecanoyl, n-C18:0) [extracellular space] + Phosphate [cytosol]
   Genes: VCUG_02395-t26_1-p1 or VCUG_02514-t26_1-p1

83. Phosphatidylglycerophosphate transport via ABC system (n-C16:1, periplasm)
   ATP [cytosol] + H2O [cytosol] + Phosphatidylglycerophosphate (dihexadec-9-enoyl, n-C16:1) [cytosol] → ADP [cytosol] + H+ [cytosol] + Phosphatidylglycerophosphate (dihexadec-9-enoyl, n-C16:1) [extracellular space] + Phosphate [cytosol]
   Genes: VCUG_02395-t26_1-p1 or VCUG_02514-t26_1-p1

84. Phosphatidylglycerophosphate transport via ABC system (n-C18:0, periplasm)
   ATP [cytosol] + H2O [cytosol] + Phosphatidylglycerophosphate (dioctadecanoyl, n-C18:0) [cytosol] → ADP [cytosol] + H+ [cytosol] + Phosphatidylglycerophosphate (dioctadecanoyl, n-C18:0) [extracellular space] + Phosphate [cytosol]
   Genes: VCUG_02395-t26_1-p1 or VCUG_02514-t26_1-p1

85. Phosphatidate transport via ABC system (n-C16:1, periplasm)
   ATP [cytosol] + H2O [cytosol] + 1,2-dihexadec-9-enoyl-sn-glycerol 3-phosphate [cytosol] → ADP [cytosol] + H+ [cytosol] + 1,2-dihexadec-9-enoyl-sn-glycerol 3-phosphate [extracellular space] + Phosphate [cytosol]
   Genes: VCUG_02395-t26_1-p1 or VCUG_02514-t26_1-p1

86. Sulfite transport via ABC system (periplasm)
   ATP [cytosol] + H2O [cytosol] + Sulfite [extracellular space] → ADP [cytosol] + H+ [cytosol] + Phosphate [cytosol] + Sulfite [cytosol]
   Genes: VCUG_01048-t26_1-p1

87. Phosphatidylethanolamine transport via ABC system (n-C14:1, periplasm)
   ATP [cytosol] + H2O [cytosol] + Phosphatidylethanolamine (ditetradec-7-enoyl, n-C14:1) [cytosol] → ADP [cytosol] + H+ [cytosol] + Phosphatidylethanolamine (ditetradec-7-enoyl, n-C14:1) [extracellular space] + Phosphate [cytosol]
   Genes: VCUG_02395-t26_1-p1 or VCUG_02514-t26_1-p1

88. Phosphatidylglycerol transport via ABC system (n-C16:1, periplasm)
   ATP [cytosol] + H2O [cytosol] + Phosphatidylglycerol (dihexadec-9-enoyl, n-C16:1) [cytosol] → ADP [cytosol] + H+ [cytosol] + Phosphatidylglycerol (dihexadec-9-enoyl, n-C16:1) [extracellular space] + Phosphate [cytosol]
   Genes: VCUG_02395-t26_1-p1 or VCUG_02514-t26_1-p1

89. Phosphatidylglycerophosphate transport via ABC system (n-C16:0, periplasm)
   ATP [cytosol] + H2O [cytosol] + Phosphatidylglycerophosphate (dihexadecanoyl, n-C16:0) [cytosol] → ADP [cytosol] + H+ [cytosol] + Phosphatidylglycerophosphate (dihexadecanoyl, n-C16:0) [extracellular space] + Phosphate [cytosol]
   Genes: VCUG_02395-t26_1-p1 or VCUG_02514-t26_1-p1

90. Phosphatidylglycerophosphate transport via ABC system (n-C18:1, periplasm)
   ATP [cytosol] + H2O [cytosol] + Phosphatidylglycerophosphate (dioctadec-11-enoyl, n-C18:1) [cytosol] → ADP [cytosol] + H+ [cytosol] + Phosphatidylglycerophosphate (dioctadec-11-enoyl, n-C18:1) [extracellular space] + Phosphate [cytosol]
   Genes: VCUG_02395-t26_1-p1 or VCUG_02514-t26_1-p1

91. Copper (Cu +1) ABC transporter (periplasm)
   ATP [cytosol] + Cu+ [cytosol] + H2O [cytosol] → ADP [cytosol] + Cu+ [extracellular space] + H+ [cytosol] + Phosphate [cytosol]
   Genes: VCUG_00788-t26_1-p1

92. Arabinose modified core oligosaccharide lipid A transport via ABC system (periplasm to extracellular)
   4-Amino-4-deoxy-L-arabinose modified core oligosaccharide lipid A [extracellular space] + ATP [cytosol] + H2O [cytosol] → 4-Amino-4-deoxy-L-arabinose modified core oligosaccharide lipid A [cytosol] + ADP [cytosol] + H+ [cytosol] + Phosphate [cytosol]
   Genes: VCUG_00995-t26_1-p1 or VCUG_01069-t26_1-p1

93. Coprogen transport via ABC system (periplasm)
   ATP [cytosol] + Coprogen [extracellular space] + H2O [cytosol] → ADP [cytosol] + Coprogen [cytosol] + H+ [cytosol] + Phosphate [cytosol]
   Genes: VCUG_01038-t26_1-p1

94. Glucosylglycerol ABC transporter (periplasm)
   ATP [cytosol] + 2-(beta-D-Glucosyl)-sn-glycerol [extracellular space] + H2O [cytosol] → ADP [cytosol] + 2-(beta-D-Glucosyl)-sn-glycerol [cytosol] + H+ [cytosol] + Phosphate [cytosol]
   Genes: VCUG_01069-t26_1-p1

95. Core oligosaccharide lipid A diphosphate transport via ABC system (periplasm to extracellular)
   ATP [cytosol] + Core oligosaccharide lipid A diphosphate [extracellular space] + H2O [cytosol] → ADP [cytosol] + Core oligosaccharide lipid A diphosphate [cytosol] + H+ [cytosol] + Phosphate [cytosol]
   Genes: VCUG_00995-t26_1-p1 or VCUG_01069-t26_1-p1

96. Phosphoethanolamine lipid A transport via ABC system (periplasm to extracellular)
   ATP [cytosol] + Phosphoethanolamine KDO(2)-lipid (A) [extracellular space] + H2O [cytosol] → ADP [cytosol] + Phosphoethanolamine KDO(2)-lipid (A) [cytosol] + H+ [cytosol] + Phosphate [cytosol]
   Genes: VCUG_00995-t26_1-p1 or VCUG_01069-t26_1-p1

97. Phosphatidate transport via ABC system (n-C12:0, periplasm)
   ATP [cytosol] + H2O [cytosol] + 1,2-didodecanoyl-sn-glycerol 3-phosphate [cytosol] → ADP [cytosol] + H+ [cytosol] + 1,2-didodecanoyl-sn-glycerol 3-phosphate [extracellular space] + Phosphate [cytosol]
   Genes: VCUG_02395-t26_1-p1 or VCUG_02514-t26_1-p1

98. Phosphatidate transport via ABC system (n-C18:0, periplasm)
   ATP [cytosol] + H2O [cytosol] + 1,2-dioctadecanoyl-sn-glycerol 3-phosphate [cytosol] → ADP [cytosol] + H+ [cytosol] + 1,2-dioctadecanoyl-sn-glycerol 3-phosphate [extracellular space] + Phosphate [cytosol]
   Genes: VCUG_02395-t26_1-p1 or VCUG_02514-t26_1-p1

99. Phosphatidate transport via ABC system (n-C18:1, periplasm)
   ATP [cytosol] + H2O [cytosol] + 1,2-dioctadec-11-enoyl-sn-glycerol 3-phosphate [cytosol] → ADP [cytosol] + H+ [cytosol] + 1,2-dioctadec-11-enoyl-sn-glycerol 3-phosphate [extracellular space] + Phosphate [cytosol]
   Genes: VCUG_02395-t26_1-p1 or VCUG_02514-t26_1-p1

100. Fatty-acid-CoA ligase (tetradecanoate transport via vectoral Co-A coupling)
   ATP [cytosol] + CoA [cytosol] + H+ [extracellular space] + Tetradecanoate (n-C14:0) [extracellular space] → AMP [cytosol] + H+ [cytosol] + Diphosphate [cytosol] + Tetradecanoyl-CoA (n-C14:0CoA) [cytosol]
   Genes: VCUG_01157-t26_1-p1

101. Fatty-acid-CoA ligase (tetradecenoate transport via vectoral Co-A coupling)
   ATP [cytosol] + CoA [cytosol] + H+ [extracellular space] + Tetradecenoate (n-C14:1) [extracellular space] → AMP [cytosol] + H+ [cytosol] + Diphosphate [cytosol] + Tetradecenoyl-CoA (n-C14:1CoA) [cytosol]
   Genes: VCUG_01157-t26_1-p1

102. Fatty-acid-CoA ligase (hexadecanoate transport via vectoral Co-A coupling)
   ATP [cytosol] + CoA [cytosol] + H+ [extracellular space] + Hexadecanoate (n-C16:0) [extracellular space] → AMP [cytosol] + H+ [cytosol] + Palmitoyl-CoA (n-C16:0CoA) [cytosol] + Diphosphate [cytosol]
   Genes: VCUG_01157-t26_1-p1

103. Fatty-acid-CoA ligase (octadecenoate transport via vectoral Co-A coupling)
   ATP [cytosol] + CoA [cytosol] + H+ [extracellular space] + Octadecenoate (n-C18:1) [extracellular space] → AMP [cytosol] + H+ [cytosol] + Octadecenoyl-CoA (n-C18:1CoA) [cytosol] + Diphosphate [cytosol]
   Genes: VCUG_01157-t26_1-p1

104. Fatty-acid-CoA ligase (hexanoate transport via vectoral Co-A coupling)
   ATP [cytosol] + CoA [cytosol] + H+ [extracellular space] + Hexanoate (n-C6:0) [extracellular space] → AMP [cytosol] + H+ [cytosol] + Hexanoyl-CoA (n-C6:0CoA) [cytosol] + Diphosphate [cytosol]
   Genes: VCUG_01157-t26_1-p1

105. Phosphatidylethanolamine transport via ABC system (n-C12:0, periplasm)
   ATP [cytosol] + H2O [cytosol] + Phosphatidylethanolamine (didodecanoyl, n-C12:0) [cytosol] → ADP [cytosol] + H+ [cytosol] + Phosphatidylethanolamine (didodecanoyl, n-C12:0) [extracellular space] + Phosphate [cytosol]
   Genes: VCUG_02395-t26_1-p1 or VCUG_02514-t26_1-p1

106. Phosphatidylethanolamine transport via ABC system (n-C18:0, periplasm)
   ATP [cytosol] + H2O [cytosol] + Phosphatidylethanolamine (dioctadecanoyl, n-C18:0) [cytosol] → ADP [cytosol] + H+ [cytosol] + Phosphatidylethanolamine (dioctadecanoyl, n-C18:0) [extracellular space] + Phosphate [cytosol]
   Genes: VCUG_02395-t26_1-p1 or VCUG_02514-t26_1-p1

107. Phosphatidylethanolamine transport via ABC system (n-C18:1, periplasm)
   ATP [cytosol] + H2O [cytosol] + Phosphatidylethanolamine (dioctadec-11-enoyl, n-C18:1) [cytosol] → ADP [cytosol] + H+ [cytosol] + Phosphatidylethanolamine (dioctadec-11-enoyl, n-C18:1) [extracellular space] + Phosphate [cytosol]
   Genes: VCUG_02395-t26_1-p1 or VCUG_02514-t26_1-p1

108. Ferrichrome transport via ABC system (periplasm)
   ATP [cytosol] + Ferrichrome [extracellular space] + H2O [cytosol] → ADP [cytosol] + Ferrichrome [cytosol] + H+ [cytosol] + Phosphate [cytosol]
   Genes: VCUG_01038-t26_1-p1

109. Protein_t
   protein [cytosol] → protein [extracellular]

110. Facilitated diffusion
   Folate [extracellular space] ⇌ Folate [cytosol]

111. Copper export via ATPase, EC 3.6.3.4
   ATP [cytosol] + Copper [cytosol] + H2O [cytosol] → ADP [cytosol] + Copper [extracellular space] + H+ [cytosol] + Phosphate [cytosol]
   Genes: VCUG_00788-t26_1-p1

112. Copper transport via ABC system, EC 3.6.3.4
   ATP [cytosol] + Copper [extracellular space] + H2O [cytosol] → ADP [cytosol] + Copper [cytosol] + H+ [cytosol] + Phosphate [cytosol]

113. Lipid (cold) A transport via ABC system (periplasm)
   ATP [cytosol] + H2O [cytosol] + Cold adapted KDO(2)-lipid (A) [cytosol] → ADP [cytosol] + H+ [cytosol] + Cold adapted KDO(2)-lipid (A) [extracellular space] + Phosphate [cytosol]
   Genes: VCUG_02395-t26_1-p1 or VCUG_02514-t26_1-p1

114. Cold lipid A transport via ABC system (periplasm to extracellular)
   ATP [cytosol] + H2O [cytosol] + Cold adapted KDO(2)-lipid (A) [extracellular space] → ADP [cytosol] + H+ [cytosol] + Cold adapted KDO(2)-lipid (A) [cytosol] + Phosphate [cytosol]
   Genes: VCUG_00995-t26_1-p1 or VCUG_01069-t26_1-p1

115. Lipid A transport via ABC system (periplasm)
   ATP [cytosol] + H2O [cytosol] + KDO(2)-lipid (A) [cytosol] → ADP [cytosol] + H+ [cytosol] + KDO(2)-lipid (A) [extracellular space] + Phosphate [cytosol]
   Genes: VCUG_02395-t26_1-p1 or VCUG_02514-t26_1-p1

116. Lipid A transport via ABC system (periplasm to extracellular)
   ATP [cytosol] + H2O [cytosol] + KDO(2)-lipid (A) [extracellular space] → ADP [cytosol] + H+ [cytosol] + KDO(2)-lipid (A) [cytosol] + Phosphate [cytosol]
   Genes: VCUG_00995-t26_1-p1 or VCUG_01069-t26_1-p1

117. KDO(2)-lipid IV A transport via ABC system (periplasm)
   ATP [cytosol] + H2O [cytosol] + KDO(2)-lipid IV(A) [cytosol] → ADP [cytosol] + H+ [cytosol] + KDO(2)-lipid IV(A) [extracellular space] + Phosphate [cytosol]
   Genes: VCUG_02395-t26_1-p1 or VCUG_02514-t26_1-p1

118. KDO(2)-lipid IV A transport via ABC system (periplasm to extracellular)
   ATP [cytosol] + H2O [cytosol] + KDO(2)-lipid IV(A) [extracellular space] → ADP [cytosol] + H+ [cytosol] + KDO(2)-lipid IV(A) [cytosol] + Phosphate [cytosol]
   Genes: VCUG_00995-t26_1-p1 or VCUG_01069-t26_1-p1

119. Core oligosaccharide lipid A transport via ABC system (periplasm)
   ATP [cytosol] + Core oligosaccharide lipid A [cytosol] + H2O [cytosol] → ADP [cytosol] + Core oligosaccharide lipid A [extracellular space] + H+ [cytosol] + Phosphate [cytosol]
   Genes: VCUG_02395-t26_1-p1 or VCUG_02514-t26_1-p1

120. Core oligosaccharide lipid A transport via ABC system (periplasm to extracellular)
   ATP [cytosol] + Core oligosaccharide lipid A [extracellular space] + H2O [cytosol] → ADP [cytosol] + Core oligosaccharide lipid A [cytosol] + H+ [cytosol] + Phosphate [cytosol]
   Genes: VCUG_00995-t26_1-p1 or VCUG_01069-t26_1-p1

Genes: VCUG_01646-t26_1-p1, VCUG_02549-t26_1-p1, VCUG_01661-t26_1-p1, VCUG_01020-t26_1-p1, VCUG_00411-t26_1-p1, VCUG_00854-t26_1-p1, VCUG_00788-t26_1-p1, VCUG_01048-t26_1-p1, VCUG_01069-t26_1-p1, VCUG_01153-t26_1-p1, VCUG_02514-t26_1-p1, VCUG_00416-t26_1-p1, VCUG_00646-t26_1-p1, VCUG_01038-t26_1-p1, VCUG_00857-t26_1-p1, VCUG_00542-t26_1-p1, VCUG_01122-t26_1-p1, VCUG_01164-t26_1-p1, VCUG_02389-t26_1-p1, VCUG_02395-t26_1-p1, VCUG_01157-t26_1-p1, VCUG_00995-t26_1-p1